One subsystem of Model Exported from COBRA Toolbox (emilpaulitz/PCM), a genome-scale metabolic model of Arabidopsis thaliana: 22 reactions and 46 genes.

reaction | equation | compartment | EC | gene rule | PMID
ATP:L-aspartate 4-phosphotransferase | Adenosine 5-triphosphate + Aspartate => Adenosine 5-diphosphate + Aspartyl-4-phosphate | chloroplast | 2.7.2.4 | LOC122053324 or lcl_NC_055990.1_prot_XP_042468403.1_776 | -
L-Aspartate-4-semialdehyde:NADP+ oxidoreductase (phosphorylating) | NADP+ + Orthophosphate + Aspartate 4-semialdehyde <=> NADPH + H+, proton + Aspartyl-4-phosphate | chloroplast | 1.2.1.11 | LOC122020492 or LOC122024274 | -
L-Cysteine:2-oxoglutarate aminotransferase | alpha-Ketoglutarate, 2-Oxoglutarate + H+, proton + Cysteine <=> Glutamate + Mercaptopyruvate | chloroplast | 2.6.1.1 | LOC121971164 or LOC121976504 or LOC122031878 or LOC122034202 or lcl_NC_056007.1_prot_XP_042449277.1_1696 or lcl_NC_056007.1_prot_XP_042449278.1_1695 | -
3-Phosphoserine:2-oxoglutarate aminotransferase | alpha-Ketoglutarate, 2-Oxoglutarate + O-Phosphoserine <=> Glutamate + 3-Phosphohydroxypyruvate | chloroplast | 2.6.1.52 | LOC122027324 or LOC122029714 | -
3-Phospho-D-glycerate:NAD+ 2-oxidoreductase | NAD+ + 3-Phosphoglycerate <=> NADH + H+, proton + 3-Phosphohydroxypyruvate | chloroplast | 1.1.1.95 | LOC122006456 or LOC122032076 or LOC122034445 or LOC122038156 or lcl_NC_055999.1_prot_XP_042417898.1_2943 or lcl_NC_056006.1_prot_XP_042447259.1_1416 or lcl_NC_056007.1_prot_XP_042449633.1_1480 | -
L-homoserine:NADP+ oxidoreductase | NADP+ + Homoserine <=> NADPH + H+, proton + Aspartate 4-semialdehyde | chloroplast | 1.1.1.3 | - | -
O-phospho-L-serine:hydrogen-sulfide 2-amino-2-carboxyethyltransferase | H+, proton + Hydrosulfide + O-Phosphoserine => Orthophosphate + Cysteine | chloroplast | 2.5.1.47 | LOC121972064 or LOC122002360 or LOC122006615 or LOC122008220 or LOC122014505 or LOC122051235 or lcl_NC_055998.1_prot_XP_042413436.1_3107 or lcl_NC_055999.1_prot_XP_042418116.1_3199 or lcl_NC_056000.1_prot_XP_042419802.1_2114 or lcl_NC_056001.1_prot_XP_042426674.1_2033 | -
O-succinyl-L-homoserine succinate-lyase (adding cysteine) | Cysteine + O-Succinyl-L-homoserine <=> Cystathionine + Succinate | chloroplast | 2.5.1.48 | - | -
L-serine hydro-lyase (adding homocysteine; L-cystathionine-forming) | Serine + Homocysteine <=> H2O, water + Cystathionine | chloroplast | 4.2.1.22 | GRMZM2G569855_T02.CDS or GRMZM2G155323_T02.CDS or GRMZM2G082185_T01.CDS or GRMZM2G569855_T01.CDS or GRMZM2G155323_T01.CDS | -
D-cysteine sulfide-lyase (deaminating; pyruvate-forming) | H2O, water + D-Cysteine => Ammonia + Pyruvate + H+, proton + Hydrosulfide | chloroplast | 4.4.1.15 | - | -
O4-succinyl-L-homoserine:hydrogen sulfide S-(3-amino-3-carboxypropyl)transferase; | H+, proton + Hydrosulfide + O-Succinyl-L-homoserine => Homocysteine + Succinate | chloroplast | 2.5.1.48 | - | -
5-Methyltetrahydropteroyltri-L-glutamate:L-homocysteine S-methyltransferase | Homocysteine + 5-Methyltetrahydropteroyltri-L-glutamate => L-Methionine + Tetrahydropteroyltri-L-glutamate | chloroplast | 2.1.1.14 | lcl_NC_055994.1_prot_XP_042389211.1_1905 or lcl_NC_055995.1_prot_XP_042393964.1_2042 or lcl_NC_055995.1_prot_XP_042393965.1_2043 | -
ATP:L-methionine S-adenosyltransferase | H2O, water + Adenosine 5-triphosphate + L-Methionine => Orthophosphate + Diphosphate, Pyrophosphate + S-Adenosylmethionine | chloroplast | 2.5.1.6 | GRMZM2G120302_T02.CDS or GRMZM2G120302_T01.CDS | -
succinyl-CoA:L-homoserine O-succinyltransferase | H+, proton + Homoserine + Succinyl-CoA <=> CoA + O-Succinyl-L-homoserine | chloroplast | 2.3.1.46 | unknown gene | -
O-succinyl-L-homoserine succinate-lyase (deaminating; 2-oxobutanoate-forming) | H2O, water + O-Succinyl-L-homoserine => Ammonia + 2-Oxobutanoate + Succinate | chloroplast | 2.5.1.48 | - | -
O3-acetyl-L-serine:hydrogen-sulfide 2-amino-2-carboxyethyltransferase; | Hydrosulfide + O-Acetyl-L-serine => Acetate + Cysteine | chloroplast | 2.5.1.47 | LOC121972064 or LOC122002360 or LOC122006615 or LOC122008220 or LOC122014505 or LOC122051235 or lcl_NC_055998.1_prot_XP_042413436.1_3107 or lcl_NC_055999.1_prot_XP_042418116.1_3199 or lcl_NC_056000.1_prot_XP_042419802.1_2114 or lcl_NC_056001.1_prot_XP_042426674.1_2033 | -
cysteine racemase | Cysteine => D-Cysteine | chloroplast | 5.1.1.10 | unknown gene | -
S-adenosyl-L-homocysteine hydrolase | H2O, water + Adenosylhomocysteine => Homocysteine + Adenosine | chloroplast | 3.13.2.1 | Potri.001G320500 or Potri.017G059400 | -
3-mercaptopyruvate:sulfide sulfurtransferase | Mercaptopyruvate + Thioredoxin => Pyruvate + 2 H+, proton + Hydrosulfide + Thioredoxin disulfide | chloroplast | 2.8.1.2 | - | -
H-Ser kinase | Adenosine 5-triphosphate + Homoserine => Adenosine 5-diphosphate + H+, proton + O-Phosphohomoserine | chloroplast | 2.7.1.39 | LOC122019911 or LOC122023926 or LOC122043209 | -
O-acetyl-L-serine:thiosulfate 2-amino-2-carboxyethyltransferase | O-Acetyl-L-serine + Thiosulfate => Acetate + H+, proton + S-Sulfo-L-cysteine | chloroplast | 2.5.1.144 | CS26 [At3g03630] | -
L-serine hydro-lyase | Serine => H2O, water + Dehydroalanine | chloroplast | 4.3.1.17 | P25306 | -

Subsystem: Cysteine and methionine metabolism